acyl-[acyl-carrier protein] thioesterase pathway in an organism or community that the file does not name
Subsystem of Rectum.out.p_ctg.gfa.seq.fa.len.linear.fa.bin.1402 (ParkinsonLab/ChickenGIT_modeling), a genome-scale metabolic model of an organism or community that the file does not name. It holds 6 reactions and 1 gene.

reaction | equation | compartment | EC | gene rule | PMID
Dodecanoyl-[acyl-carrier-protein] hydrolase | H2O + Dodecanoyl-ACP → H+ + ACP + ddca | cytosol | 3.1.2.21 | Rectum_out_p_ctg_gfa_seq_fa_len_linear_f_926142_924019 | -
fatty-acyl-ACP hydrolase | H2O + Decanoyl-ACP → H+ + ACP + Decanoate | cytosol | 3.1.2.14 | - | -
fatty-acyl-ACP hydrolase | H2O + Myristoyl-ACP → H+ + ACP + Myristic acid | cytosol | 3.1.2.14 | - | -
fatty-acyl-ACP hydrolase | H2O + Octanoyl-ACP → H+ + ACP + octanoate | cytosol | 3.1.2.14 | - | -
fatty-acyl-ACP hydrolase | H2O + Octadecanoyl-ACP → H+ + ACP + ocdca | cytosol | 3.1.2.14 | - | -
RXN-9548 | H2O + Stearoyl-[acyl-carrier protein] → H+ + ACP + ocdca | cytosol | 3.1.2.14 | - | -